Biosynthesis of secondary metabolites - Rhodococcus oxybenzonivorans (part 2 of 3)
KEGG pathway roz01110
Organism: Rhodococcus oxybenzonivorans (Prokaryotes > Bacteria > Actinomycetota > Rhodococcus)
Genes are placed on KEGG's reference pathway by orthology. The organism may not use every step.
Only part of this genome's gene assignments is listed here.

[Ergothioneine biosynthesis, bacteria, histidine => ergothioneine (module M01062, partly present)]
5. S-(Hercyn-2-yl)-L-cysteine S-oxide => Ergothioneine. Reaction R11023.

[Zeaxanthin biosynthesis, lycopene => beta-carotene => zeaxanthin (module M01045, partly present)]
1. Lycopene <=> gamma-Carotene (R05341, EC 5.5.1.19). Catalysed by lycopene beta-cyclase: CBI38_15715.
2. gamma-Carotene <=> beta-Carotene (R03824, EC 5.5.1.19). Catalysed by lycopene beta-cyclase: CBI38_15715.
3. beta-Carotene <=> beta-Cryptoxanthin. Reaction R07558.
4. beta-Cryptoxanthin <=> Zeaxanthin. Reaction R07559.

[Further reactions]
* Obtusifoliol <=> 4alpha-Methyl-5alpha-ergosta-8,14,24(28)-trien-3beta-ol. Obtusifoliol + 3 [Reduced NADPH---hemoprotein reductase] + 3 Oxygen <=> 4alpha-Methyl-5alpha-ergosta-8,14,24(28)-trien-3beta-ol + Formate + 3 [Oxidized NADPH---hemoprotein reductase] + 4 H2O (R05731, EC 1.14.14.154). Catalysed by sterol 14alpha-demethylase: CBI38_04920.
* Lanosterol <=> 4,4-Dimethyl-5alpha-cholesta-8,14,24-trien-3beta-ol. Lanosterol + 3 [Reduced NADPH---hemoprotein reductase] + 3 Oxygen <=> 4,4-Dimethyl-5alpha-cholesta-8,14,24-trien-3beta-ol + Formate + 3 [Oxidized NADPH---hemoprotein reductase] + 4 H2O (R05640, EC 1.14.14.154). Catalysed by sterol 14alpha-demethylase: CBI38_04920.
* OPC8-CoA <=> trans-2-Enoyl-OPC8-CoA. OPC8-CoA + FAD <=> trans-2-Enoyl-OPC8-CoA + FADH2 (R07888, EC 1.3.3.6). Catalysed by acyl-CoA oxidase: CBI38_07880.
* 3-Oxo-OPC8-CoA <=> OPC6-CoA. OPC6-CoA + Acetyl-CoA <=> CoA + 3-Oxo-OPC8-CoA (R07891, EC 2.3.1.16). Catalysed by acetyl-CoA acyltransferase: CBI38_00940, CBI38_01640, CBI38_04325, CBI38_04955, CBI38_05355, CBI38_17050, CBI38_23670, CBI38_26130, CBI38_26680, CBI38_28075, CBI38_30050, CBI38_34360.
* OPC6-CoA <=> trans-2-Enoyl-OPC6-CoA. OPC6-CoA + FAD <=> trans-2-Enoyl-OPC6-CoA + FADH2 (R07892, EC 1.3.3.6). Catalysed by acyl-CoA oxidase: CBI38_07880.
* 3-Oxo-OPC6-CoA <=> OPC4-CoA. OPC4-CoA + Acetyl-CoA <=> CoA + 3-Oxo-OPC6-CoA (R07895, EC 2.3.1.16). Catalysed by acetyl-CoA acyltransferase: CBI38_00940, CBI38_01640, CBI38_04325, CBI38_04955, CBI38_05355, CBI38_17050, CBI38_23670, CBI38_26130, CBI38_26680, CBI38_28075, CBI38_30050, CBI38_34360.
* OPC4-CoA <=> trans-2-Enoyl-OPC4-CoA. OPC4-CoA + FAD <=> trans-2-Enoyl-OPC4-CoA + FADH2 (R07896, EC 1.3.3.6). Catalysed by acyl-CoA oxidase: CBI38_07880.
* 3-Oxo-OPC4-CoA <=> (+)-7-Isojasmonic acid CoA. (+)-7-Isojasmonic acid CoA + Acetyl-CoA <=> CoA + 3-Oxo-OPC4-CoA (R07899, EC 2.3.1.16). Catalysed by acetyl-CoA acyltransferase: CBI38_00940, CBI38_01640, CBI38_04325, CBI38_04955, CBI38_05355, CBI38_17050, CBI38_23670, CBI38_26130, CBI38_26680, CBI38_28075, CBI38_30050, CBI38_34360.
* Acetyl-CoA <=> Acetoacetyl-CoA. 2 Acetyl-CoA <=> CoA + Acetoacetyl-CoA (R00238, EC 2.3.1.16, 2.3.1.9). Catalysed by acetyl-CoA C-acetyltransferase: CBI38_02900, CBI38_04975, CBI38_05245, CBI38_05505, CBI38_06155, CBI38_08880, CBI38_10710, CBI38_11170, CBI38_14920, CBI38_15415, CBI38_16345, CBI38_20275, CBI38_22110, CBI38_22475, CBI38_22640, CBI38_25315, CBI38_25840, CBI38_26440, CBI38_26655, CBI38_27565, CBI38_29770, CBI38_33275, CBI38_34365, CBI38_34530, CBI38_35105; acetyl-CoA acyltransferase: CBI38_00940, CBI38_01640, CBI38_04325, CBI38_04955, CBI38_05355, CBI38_17050, CBI38_23670, CBI38_26130, CBI38_26680, CBI38_28075, CBI38_30050, CBI38_34360.
* (S)-3-Hydroxy-3-methylglutaryl-CoA <=> (R)-Mevalonate. (R)-Mevalonate + CoA + 2 NADP+ <=> (S)-3-Hydroxy-3-methylglutaryl-CoA + 2 NADPH + 2 H+ (R02082, EC 1.1.1.34). Catalysed by hydroxymethylglutaryl-CoA reductase (NADPH): CBI38_28920.
* 2-Phosphoglycolate <=> Glycolate. 2-Phosphoglycolate + H2O <=> Glycolate + Orthophosphate (R01334, EC 3.1.3.18). Catalysed by phosphoglycolate phosphatase: CBI38_11945, CBI38_32720.
* Glycolate + Oxygen <=> Glyoxylate + Hydrogen peroxide (R00475, EC 1.1.3.15). Catalysed by glycolate dehydrogenase FAD-linked subunit: CBI38_04500, CBI38_10150.
* Hydrogen peroxide <=> Oxygen. 2 Hydrogen peroxide <=> Oxygen + 2 H2O (R00009, EC 1.11.1.6). Catalysed by catalase: CBI38_01800, CBI38_03205, CBI38_30860.
* Glyoxylate + L-Glutamate <=> 2-Oxoglutarate + Glycine. Glycine + 2-Oxoglutarate <=> Glyoxylate + L-Glutamate (R00372, EC 2.6.1.-). Catalysed by 2-aminoadipate transaminase: CBI38_19435.
* Glycine <=> L-Serine. 5,10-Methylenetetrahydrofolate + Glycine + H2O <=> Tetrahydrofolate + L-Serine (R00945, EC 2.1.2.1). Catalysed by glycine hydroxymethyltransferase: CBI38_22020, CBI38_23410.
* Hydroxypyruvate <=> D-Glycerate. D-Glycerate + NAD+ <=> Hydroxypyruvate + NADH + H+ (R01388, EC 1.1.1.26). Catalysed by glyoxylate reductase: CBI38_06270.
* Glycine <=> Ammonia. Glycine + Tetrahydrofolate + NAD+ <=> 5,10-Methylenetetrahydrofolate + Ammonia + CO2 + NADH + H+ (R01221, EC 1.4.1.27). Catalysed by glycine cleavage system P protein (glycine dehydrogenase): CBI38_13315; dihydrolipoyl dehydrogenase: CBI38_07445, CBI38_22310, CBI38_29245; glycine cleavage system T protein (aminomethyltransferase): CBI38_12130; glycine cleavage system H protein: CBI38_13290, CBI38_23450.
* 2-Polyprenyl-6-hydroxyphenol <=> 2-Polyprenyl-6-methoxyphenol. 2-Polyprenyl-6-hydroxyphenol + S-Adenosyl-L-methionine <=> 2-Polyprenyl-6-methoxyphenol + S-Adenosyl-L-homocysteine (R08769, EC 2.1.1.222). Catalysed by 2-polyprenyl-6-hydroxyphenyl methylase / 3-demethylubiquinone-9 3-methyltransferase: CBI38_26005, CBI38_36245.
* 2-Methoxy-6-all-trans-polyprenyl-1,4-benzoquinol <=> 5-Methoxy-2-methyl-3-(all-trans-polyprenyl)benzene-1,4-diol. S-Adenosyl-L-methionine + 2-Methoxy-6-all-trans-polyprenyl-1,4-benzoquinol <=> S-Adenosyl-L-homocysteine + 5-Methoxy-2-methyl-3-(all-trans-polyprenyl)benzene-1,4-diol (R09737, EC 2.1.1.201). Catalysed by demethylmenaquinone methyltransferase / 2-methoxy-6-polyprenyl-1,4-benzoquinol methylase: CBI38_08105.
* 3-Demethylubiquinol <=> Ubiquinol. S-Adenosyl-L-methionine + 3-Demethylubiquinol <=> S-Adenosyl-L-homocysteine + Ubiquinol (R12657, EC 2.1.1.64). Catalysed by 2-polyprenyl-6-hydroxyphenyl methylase / 3-demethylubiquinone-9 3-methyltransferase: CBI38_26005, CBI38_36245.
* D-Fructose 6-phosphate <=> D-Mannose 6-phosphate. D-Mannose 6-phosphate <=> D-Fructose 6-phosphate (R00772, EC 5.3.1.8). Catalysed by mannose-6-phosphate isomerase: CBI38_19170.
* D-Mannose 6-phosphate <=> D-Mannose 1-phosphate (R01818, EC 5.4.2.8). Catalysed by phosphomannomutase: CBI38_19180, CBI38_19475.
* D-Mannose 1-phosphate <=> GDP-mannose. GTP + D-Mannose 1-phosphate <=> Diphosphate + GDP-mannose (R00885, EC 2.7.7.13). Catalysed by mannose-1-phosphate guanylyltransferase: CBI38_19215.
* Indoleglycerol phosphate <=> Indole. Indoleglycerol phosphate <=> Indole + D-Glyceraldehyde 3-phosphate (R02340, EC 4.2.1.20). Catalysed by tryptophan synthase alpha chain: CBI38_12825; tryptophan synthase beta chain: CBI38_12820.
* L-Methionine <=> S-Adenosyl-L-methionine. Orthophosphate + Diphosphate + S-Adenosyl-L-methionine <=> ATP + L-Methionine + H2O (R00177, EC 2.5.1.6). Catalysed by S-adenosylmethionine synthetase: CBI38_15945.
* L-4-Hydroxyphenylglycine + L-Arginine + L-Serine <=> Nocardicin G. 5 ATP + 3 L-4-Hydroxyphenylglycine + L-Arginine + L-Serine + H2O <=> 5 AMP + 5 Diphosphate + Nocardicin G + L-4-Hydroxyphenylglycyl-L-arginine (R10880). Catalysed by MbtH protein: CBI38_05130.
* delta-Carotene <=> alpha-Carotene (R06962, EC 5.5.1.19). Catalysed by lycopene beta-cyclase: CBI38_15715.
* Fe-coproporphyrin III <=> Heme. Fe-coproporphyrin III + 2 Hydrogen peroxide <=> Heme + 2 CO2 + 4 H2O (R11522, EC 1.3.98.5). Catalysed by hydrogen peroxide-dependent heme synthase: CBI38_17015.
* L-Arogenate <=> L-Phenylalanine. L-Arogenate <=> L-Phenylalanine + H2O + CO2 (R00691, EC 4.2.1.51). Catalysed by prephenate dehydratase: CBI38_02075.
* 3-Dehydroshikimate <=> 3,4-Dihydroxybenzoate. 3-Dehydroshikimate <=> 3,4-Dihydroxybenzoate + H2O (R01627, EC 4.2.1.118). Catalysed by 3-dehydroshikimate dehydratase: CBI38_11110.
* trans,trans-Farnesyl diphosphate <=> di-trans,poly-cis-Undecaprenyl diphosphate. trans,trans-Farnesyl diphosphate + 8 Isopentenyl diphosphate <=> di-trans,poly-cis-Undecaprenyl diphosphate + 8 Diphosphate (R06447, EC 2.5.1.31). Catalysed by undecaprenyl diphosphate synthase: CBI38_11620.
* Lanosterol <=> 4,4-Dimethyl-5alpha-cholesta-8,14,24-trien-3beta-ol. Lanosterol + 6 Reduced ferredoxin + 6 H+ + 3 Oxygen <=> 4,4-Dimethyl-5alpha-cholesta-8,14,24-trien-3beta-ol + Formate + 6 Oxidized ferredoxin + 4 H2O (R12323, EC 1.14.15.36). Catalysed by sterol 14alpha-demethylase: CBI38_04920.
* Acyl-carrier protein + Malonyl-CoA <=> Malonyl-[acyl-carrier protein]. Malonyl-CoA + Acyl-carrier protein <=> CoA + Malonyl-[acyl-carrier protein] (R01626, EC 2.3.1.39). Catalysed by [acyl-carrier-protein] S-malonyltransferase: CBI38_11890.
* Links Long-chain acyl-[acyl-carrier protein] + Malonyl-[acyl-carrier protein] and Acyl-carrier protein + Long-chain 3-oxoacyl-[acyl-carrier protein]. Long-chain acyl-[acyl-carrier protein] + Malonyl-[acyl-carrier protein] <=> Long-chain 3-oxoacyl-[acyl-carrier protein] + CO2 + Acyl-carrier protein (R13258, EC 2.3.1.293). Catalysed by meromycolic acid 3-oxoacyl-[acyl-carrier protein] synthase I: CBI38_11880.
* Links Very-long-chain acyl-[acyl-carrier protein] + Malonyl-[acyl-carrier protein] and Acyl-carrier protein + Very-long-chain 3-oxoacyl-[acyl-carrier protein]. Very-long-chain acyl-[acyl-carrier protein] + Malonyl-[acyl-carrier protein] <=> Very-long-chain 3-oxoacyl-[acyl-carrier protein] + CO2 + Acyl-carrier protein (R13262, EC 2.3.1.293). Catalysed by meromycolic acid 3-oxoacyl-[acyl-carrier protein] synthase I: CBI38_11880.
* Ultra-long-chain mono-unsaturated acyl-[acyl-carrier protein] + Malonyl-[acyl-carrier protein] <=> Ultra-long-chain mono-unsaturated 3-oxo-fatty acyl-[acyl-carrier protein]. Ultra-long-chain mono-unsaturated acyl-[acyl-carrier protein] + Malonyl-[acyl-carrier protein] <=> Ultra-long-chain mono-unsaturated 3-oxo-fatty acyl-[acyl-carrier protein] + CO2 + Acyl-carrier protein (R13266, EC 2.3.1.293). Catalysed by meromycolic acid 3-oxoacyl-[acyl-carrier protein] synthase I: CBI38_11880.
* Ultra-long-chain mono-unsaturated 3-oxo-fatty acyl-[acyl-carrier protein] <=> Ultra-long-chain mono-unsaturated (3R)-3-hydroxyacyl-[acyl-carrier protein]. Ultra-long-chain mono-unsaturated (3R)-3-hydroxyacyl-[acyl-carrier protein] + NADP+ <=> Ultra-long-chain mono-unsaturated 3-oxo-fatty acyl-[acyl-carrier protein] + NADPH + H+ (R13267, EC 1.1.1.-). Catalysed by meromycolic acid 3-oxoacyl-[acyl-carrier protein] reductase: CBI38_15660.
* Ultra-long-chain mono-unsaturated (3R)-3-hydroxyacyl-[acyl-carrier protein] <=> Ultra-long-chain mono-unsaturated trans-2-enoyl-[acyl-carrier protein]. Ultra-long-chain mono-unsaturated (3R)-3-hydroxyacyl-[acyl-carrier protein] <=> Ultra-long-chain mono-unsaturated trans-2-enoyl-[acyl-carrier protein] + H2O (R13268, EC 4.2.1.-). Catalysed by meromycolic acid (3R)-3-hydroxyacyl-[acyl-carrier protein] dehydratase HadA: CBI38_08150; meromycolic acid (3R)-3-hydroxyacyl-[acyl-carrier protein] dehydratase HadB: CBI38_08155.
* Ultra-long-chain mono-unsaturated trans-2-enoyl-[acyl-carrier protein] <=> Ultra-long-chain mono-unsaturated acyl-[acyl-carrier protein]. Ultra-long-chain mono-unsaturated acyl-[acyl-carrier protein] + NAD+ <=> Ultra-long-chain mono-unsaturated trans-2-enoyl-[acyl-carrier protein] + NADH + H+ (R13269, EC 1.3.1.118). Catalysed by meromycolic acid enoyl-[acyl-carrier protein] reductase: CBI38_15655.
* Ultra-long-chain di-unsaturated 3-oxo-fatty acyl-[acyl-carrier protein] <=> Ultra-long-chain di-unsaturated (3R)-3-hydroxyacyl-[acyl-carrier protein]. Ultra-long-chain di-unsaturated (3R)-3-hydroxyacyl-[acyl-carrier protein] + NADP+ <=> Ultra-long-chain di-unsaturated 3-oxo-fatty acyl-[acyl-carrier protein] + NADPH + H+ (R13271, EC 1.1.1.-). Catalysed by meromycolic acid 3-oxoacyl-[acyl-carrier protein] reductase: CBI38_15660.
* Ultra-long-chain di-unsaturated (3R)-3-hydroxyacyl-[acyl-carrier protein] <=> Ultra-long-chain di-unsaturated trans-2-enoyl-[acyl-carrier protein]. Ultra-long-chain di-unsaturated (3R)-3-hydroxyacyl-[acyl-carrier protein] <=> Ultra-long-chain di-unsaturated trans-2-enoyl-[acyl-carrier protein] + H2O (R13272, EC 4.2.1.-). Catalysed by meromycolic acid (3R)-3-hydroxyacyl-[acyl-carrier protein] dehydratase HadB: CBI38_08155.
* Ultra-long-chain di-unsaturated trans-2-enoyl-[acyl-carrier protein] <=> Ultra-long-chain di-unsaturated acyl-[acyl-carrier protein]. Ultra-long-chain di-unsaturated acyl-[acyl-carrier protein] + NAD+ <=> Ultra-long-chain di-unsaturated trans-2-enoyl-[acyl-carrier protein] + NADH + H+ (R13273, EC 1.3.1.118). Catalysed by meromycolic acid enoyl-[acyl-carrier protein] reductase: CBI38_15655.
* Acetyl-CoA <=> Malonyl-CoA. ATP + Acetyl-CoA + HCO3- <=> ADP + Orthophosphate + Malonyl-CoA (R00742, EC 6.4.1.2). Catalysed by acetyl-CoA carboxylase, biotin carboxylase subunit: CBI38_14855, CBI38_33375; acetyl-CoA carboxylase biotin carboxyl carrier protein: CBI38_14780, CBI38_14850, CBI38_19035, CBI38_33370; acetyl-CoA/propionyl-CoA/long-chain acyl-CoA carboxylase, biotin carboxylase, biotin carboxyl carrier protein: CBI38_00385, CBI38_19340; acetyl-CoA/propionyl-CoA carboxylase carboxyl transferase subunit: CBI38_11875.
* Acetaldehyde <=> Acetate. Acetaldehyde + NAD+ + H2O <=> Acetate + NADH + H+ (R00710, EC 1.2.1.3). Catalysed by aldehyde dehydrogenase (NAD+): CBI38_01050, CBI38_04880, CBI38_05425, CBI38_05490, CBI38_05600, CBI38_09085, CBI38_16315, CBI38_16405, CBI38_16550, CBI38_16585, CBI38_25405, CBI38_25695, CBI38_26420, CBI38_28160, CBI38_32210, CBI38_37030.
* Acetate <=> Acetyl-CoA. ATP + Acetate + CoA <=> AMP + Diphosphate + Acetyl-CoA (R00235, EC 6.2.1.1). Catalysed by acetyl-CoA synthetase: CBI38_03310, CBI38_16480, CBI38_17865, CBI38_25780, CBI38_25820, CBI38_28100.
* Propanoyl-CoA + Acetyl-CoA <=> 2-Methylacetoacetyl-CoA. Propanoyl-CoA + Acetyl-CoA <=> CoA + 2-Methylacetoacetyl-CoA (R00927, EC 2.3.1.16). Catalysed by acetyl-CoA acyltransferase: CBI38_00940, CBI38_01640, CBI38_04325, CBI38_04955, CBI38_05355, CBI38_17050, CBI38_23670, CBI38_26130, CBI38_26680, CBI38_28075, CBI38_30050, CBI38_34360.
* cis-beta-D-Glucosyl-2-hydroxycinnamate <=> cis-2-Hydroxycinnamate. cis-beta-D-Glucosyl-2-hydroxycinnamate + H2O <=> cis-2-Hydroxycinnamate + D-Glucose (R04998, EC 3.2.1.21). Catalysed by beta-glucosidase: CBI38_12725.
* Acetaldehyde <=> Acetate. Acetaldehyde + NADP+ + H2O <=> Acetate + NADPH + H+ (R00711, EC 1.2.1.5, 1.2.1.-). Catalysed by aldehyde dehydrogenase (NAD(P)+): CBI38_09155; aldehyde dehydrogenase: CBI38_20350.
* Malonyl-CoA <=> Dodecanoyl-[acyl-carrier protein]. Malonyl-CoA + Acetyl-CoA <=> Dodecanoyl-[acyl-carrier protein] (R11671). Catalysed by 3-oxoacyl-[acyl-carrier protein] reductase: CBI38_01205, CBI38_04315, CBI38_04565, CBI38_05340, CBI38_06160, CBI38_06225, CBI38_16355, CBI38_22480, CBI38_25320, CBI38_25830, CBI38_26465, CBI38_26660, CBI38_26865, CBI38_26900, CBI38_28080, CBI38_28265, CBI38_30675; [acyl-carrier-protein] S-malonyltransferase: CBI38_11890.
* Pyruvate <=> Phosphoenolpyruvate. ATP + Pyruvate + H2O <=> AMP + Phosphoenolpyruvate + Orthophosphate (R00199, EC 2.7.9.2). Catalysed by pyruvate, water dikinase: CBI38_09485, CBI38_32235, CBI38_32240.
* Pyruvate <=> Phosphoenolpyruvate. ATP + Pyruvate <=> ADP + Phosphoenolpyruvate (R00200, EC 2.7.1.40). Catalysed by pyruvate kinase: CBI38_12850.
* Pyruvate <=> Acetyl-CoA. Pyruvate + CoA + NAD+ <=> Acetyl-CoA + CO2 + NADH + H+ (R00209, EC 1.2.1.104). Catalysed by pyruvate dehydrogenase E1 component: CBI38_01140, CBI38_11900, CBI38_14220; dihydrolipoyl dehydrogenase: CBI38_07445, CBI38_22310, CBI38_29245; pyruvate dehydrogenase E2 component (dihydrolipoyllysine-residue acetyltransferase): CBI38_12115, CBI38_29240.
* Pyruvate <=> Acetyl-CoA. 2 Reduced ferredoxin + Acetyl-CoA + CO2 + 2 H+ <=> 2 Oxidized ferredoxin + Pyruvate + CoA (R01196, EC 1.2.7.11). Catalysed by 2-oxoglutarate/2-oxoacid ferredoxin oxidoreductase subunit alpha: CBI38_27145; 2-oxoglutarate/2-oxoacid ferredoxin oxidoreductase subunit beta: CBI38_27140.
* Oxaloacetate <=> Phosphoenolpyruvate. GTP + Oxaloacetate <=> GDP + Phosphoenolpyruvate + CO2 (R00431, EC 4.1.1.32). Catalysed by phosphoenolpyruvate carboxykinase (GTP): CBI38_25420, CBI38_31060.
* Oxaloacetate <=> Phosphoenolpyruvate. ITP + Oxaloacetate <=> IDP + Phosphoenolpyruvate + CO2 (R00726, EC 4.1.1.32). Catalysed by phosphoenolpyruvate carboxykinase (GTP): CBI38_25420, CBI38_31060.
* Sinapyl alcohol <=> Syringyl lignin (R03919, EC 1.11.1.21). Catalysed by catalase-peroxidase: CBI38_00485, CBI38_23340.
* Dopamine <=> 3,4-Dihydroxyphenylacetaldehyde. Dopamine + H2O + Oxygen <=> 3,4-Dihydroxyphenylacetaldehyde + Ammonia + Hydrogen peroxide (R04300, EC 1.4.3.21, 1.4.3.4). Catalysed by monoamine oxidase: CBI38_09095; primary-amine oxidase: CBI38_04620, CBI38_29510.
* L-Tyrosine <=> 3-(4-Hydroxyphenyl)pyruvate. L-Tyrosine + 2-Oxoglutarate <=> 3-(4-Hydroxyphenyl)pyruvate + L-Glutamate (R00734, EC 2.6.1.9). Catalysed by histidinol-phosphate aminotransferase: CBI38_02565, CBI38_11950, CBI38_12740, CBI38_25950.
* Coniferyl alcohol <=> Guaiacyl lignin (R02596, EC 1.11.1.21). Catalysed by catalase-peroxidase: CBI38_00485, CBI38_23340.
* 4-Coumaryl alcohol <=> p-Hydroxyphenyl lignin (R04007, EC 1.11.1.21). Catalysed by catalase-peroxidase: CBI38_00485, CBI38_23340.
* all-trans-Neurosporene <=> beta-Zeacarotene (R04801, EC 5.5.1.19). Catalysed by lycopene beta-cyclase: CBI38_15715.
* Isopentenyl diphosphate + Geranyl diphosphate <=> 2-cis,6-trans-Farnesyl diphosphate. Geranyl diphosphate + Isopentenyl diphosphate <=> 2-cis,6-trans-Farnesyl diphosphate + Diphosphate (R08528, EC 2.5.1.68). Catalysed by short-chain Z-isoprenyl diphosphate synthase: CBI38_22035.
* Dimethylallyl diphosphate <=> tRNA containing 6-isopentenyladenosine. Dimethylallyl diphosphate + tRNA adenine <=> Diphosphate + tRNA containing 6-isopentenyladenosine (R01122, EC 2.5.1.75). Catalysed by tRNA dimethylallyltransferase: CBI38_17440.
* Dimethylallyl diphosphate <=> 1-Hydroxy-2-methyl-2-butenyl 4-diphosphate. Dimethylallyl diphosphate + 2 Oxidized ferredoxin + H2O <=> 1-Hydroxy-2-methyl-2-butenyl 4-diphosphate + 2 Reduced ferredoxin + 2 H+ (R08210, EC 1.17.7.4). Catalysed by 4-hydroxy-3-methylbut-2-en-1-yl diphosphate reductase: CBI38_21965.
* Menaquinone <=> Menaquinol. Menaquinone + H+ + NADH <=> Menaquinol + NAD+ (R02964, EC 1.6.5.2). Catalysed by NAD(P)H dehydrogenase (quinone): CBI38_07455.
* (2S,3S)-2,3-Dihydro-2,3-dihydroxybenzoate <=> 2,3-Dihydroxybenzoate. (2S,3S)-2,3-Dihydro-2,3-dihydroxybenzoate + NAD+ <=> 2,3-Dihydroxybenzoate + NADH + H+ (R01505, EC 1.3.1.28). Catalysed by 2,3-dihydro-2,3-dihydroxybenzoate dehydrogenase: CBI38_05780.
* 2,3-Dihydroxybenzoate <=> Enterochelin. 6 ATP + 3 2,3-Dihydroxybenzoate + 3 L-Serine <=> Enterochelin + 6 AMP + 6 Diphosphate (R07644, EC 6.3.2.14). Catalysed by enterobactin synthetase component D / holo-[acyl-carrier protein] synthase: CBI38_17665; 2,3-dihydroxybenzoate---[aryl-carrier protein] ligase: CBI38_05775.
* Phylloquinol <=> Phylloquinone. Phylloquinone + NADH + H+ <=> Phylloquinol + NAD+ (R03816, EC 1.6.5.2). Catalysed by NAD(P)H dehydrogenase (quinone): CBI38_07455.
* Diacetyl <=> (S)-Acetoin. Diacetyl + NADH + H+ <=> (S)-Acetoin + NAD+ (R09078, EC 1.1.1.304). Catalysed by meso-butanediol dehydrogenase / (S,S)-butanediol dehydrogenase / diacetyl reductase: CBI38_28885.
* L-Valine <=> 3-Methyl-2-oxobutanoic acid. L-Valine + Pyruvate <=> 3-Methyl-2-oxobutanoic acid + L-Alanine (R01215, EC 2.6.1.66). Catalysed by alanine-synthesizing transaminase: CBI38_24050.
* L-Valine <=> 3-Methyl-2-oxobutanoic acid. L-Valine + H2O + NAD+ <=> 3-Methyl-2-oxobutanoic acid + Ammonia + NADH + H+ (R01434, EC 1.4.1.23). Catalysed by valine dehydrogenase (NAD+): CBI38_10045.
* 2-Oxoglutarate <=> Succinyl-CoA. 2 Reduced ferredoxin + Succinyl-CoA + CO2 + 2 H+ <=> 2 Oxidized ferredoxin + 2-Oxoglutarate + CoA (R01197, EC 1.2.7.11, 1.2.7.3). Catalysed by 2-oxoglutarate/2-oxoacid ferredoxin oxidoreductase subunit alpha: CBI38_27145; 2-oxoglutarate/2-oxoacid ferredoxin oxidoreductase subunit beta: CBI38_27140.
* 2-Oxoglutarate <=> Succinyl-CoA. 2-Oxoglutarate + CoA + NAD+ <=> Succinyl-CoA + CO2 + NADH + H+ (R08549, EC 1.2.1.105). Catalysed by dihydrolipoyl dehydrogenase: CBI38_07445, CBI38_22310, CBI38_29245; 2-oxoglutarate dehydrogenase E2 component (dihydrolipoamide succinyltransferase): CBI38_01135, CBI38_14215; multifunctional 2-oxoglutarate metabolism enzyme: CBI38_20695.
* L-Glutamate <=> 2-Oxoglutarate. 2 L-Glutamate + NADP+ <=> L-Glutamine + 2-Oxoglutarate + NADPH + H+ (R00114, EC 1.4.1.13). Catalysed by glutamate synthase (NADPH) large chain: CBI38_00285, CBI38_09020, CBI38_12840; glutamate synthase (NADPH) small chain: gltD (CBI38_00290), gltD (CBI38_12845).
* L-Glutamate <=> L-Glutamyl 5-phosphate. ATP + L-Glutamate <=> ADP + L-Glutamyl 5-phosphate (R00239, EC 2.7.2.11). Catalysed by glutamate 5-kinase: CBI38_11300.
* L-Glutamate <=> N-Acetyl-L-glutamate. Acetyl-CoA + L-Glutamate <=> CoA + N-Acetyl-L-glutamate (R00259, EC 2.3.1.1). Catalysed by amino-acid N-acetyltransferase: CBI38_17550; glutamate N-acetyltransferase / amino-acid N-acetyltransferase: CBI38_13080; N-acetylglutamate synthase: CBI38_07260.
* N-Acetyl-L-glutamate <=> N-Acetyl-L-glutamate 5-phosphate. ATP + N-Acetyl-L-glutamate <=> ADP + N-Acetyl-L-glutamate 5-phosphate (R02649, EC 2.7.2.8). Catalysed by acetylglutamate kinase: CBI38_13085.
* L-Glutamate + L-Aspartate 4-semialdehyde <=> 2-Oxoglutarate + L-2,4-Diaminobutanoate (R06977, EC 2.6.1.76). Catalysed by diaminobutyrate-2-oxoglutarate transaminase: CBI38_11320, CBI38_21295, CBI38_28575.
* Uroporphyrinogen I <=> Coproporphyrinogen I. Uroporphyrinogen I <=> Coproporphyrinogen I + 4 CO2 (R04972, EC 4.1.1.37). Catalysed by uroporphyrinogen decarboxylase: CBI38_17025.
* Coproporphyrinogen III <=> Coproporphyrin III. Coproporphyrinogen III + 3 Oxygen <=> Coproporphyrin III + 3 Hydrogen peroxide (R04178, EC 1.3.3.15). Catalysed by protoporphyrinogen/coproporphyrinogen III oxidase: CBI38_17020.
* Protoporphyrin <=> Magnesium protoporphyrin. ATP + Protoporphyrin + Magnesium cation + H2O <=> ADP + Orthophosphate + Magnesium protoporphyrin + 2 H+ (R03877, EC 6.6.1.1). Catalysed by magnesium chelatase subunit D: CBI38_17825; magnesium chelatase subunit I: CBI38_23475.
* Heme <=> Heme O. Heme + H2O + trans,trans-Farnesyl diphosphate <=> Heme O + Diphosphate (R07411, EC 2.5.1.141). Catalysed by heme o synthase: CBI38_15795.
* Heme O <=> Heme A. Heme O + H2O + 2 Acceptor <=> Heme A + 2 Reduced acceptor (R07412, EC 1.17.99.9). Catalysed by heme a synthase: CBI38_15780.
* Heme <=> Biliverdin. Heme + 6 Reduced ferredoxin + 3 Oxygen + 6 H+ <=> Biliverdin + Fe2+ + CO + 6 Oxidized ferredoxin + 3 H2O (R11579, EC 1.14.15.20). Catalysed by heme oxygenase (biliverdin-producing, ferredoxin): CBI38_13410.
* Heme <=> Biliverdin-IX-delta. Heme + 3 Reduced acceptor + 3 Oxygen <=> Biliverdin-IX-delta + CO + Fe2+ + 3 Acceptor + 3 H2O (R11816, EC 1.14.99.58). Catalysed by heme oxygenase (biliverdin-IX-beta and delta-forming): CBI38_09800.
* 3-Phospho-D-glycerate <=> 3-Phospho-D-glyceroyl phosphate. ATP + 3-Phospho-D-glycerate <=> ADP + 3-Phospho-D-glyceroyl phosphate (R01512, EC 2.7.2.3). Catalysed by phosphoglycerate kinase: CBI38_15840.
* 3-Phospho-D-glycerate <=> 3-Phosphonooxypyruvate. 3-Phospho-D-glycerate + NAD+ <=> 3-Phosphonooxypyruvate + NADH + H+ (R01513, EC 1.1.1.95). Catalysed by D-3-phosphoglycerate dehydrogenase / 2-oxoglutarate reductase: CBI38_18330, CBI38_36030.
* L-Serine <=> Pyruvate. L-Serine <=> Pyruvate + Ammonia (R00220, EC 4.3.1.17, 4.3.1.19). Catalysed by L-serine dehydratase: CBI38_23455; threonine dehydratase: CBI38_08320, CBI38_12555, CBI38_22085.
* L-Serine <=> O-Phospho-L-serine. O-Phospho-L-serine + H2O <=> L-Serine + Orthophosphate (R00582, EC 3.1.3.3). Catalysed by phosphoserine phosphatase: CBI38_18545.
* O-Phospho-L-serine <=> 3-Phosphonooxypyruvate. O-Phospho-L-serine + 2-Oxoglutarate <=> 3-Phosphonooxypyruvate + L-Glutamate (R04173, EC 2.6.1.52). Catalysed by phosphoserine aminotransferase: CBI38_06545.
* L-Serine <=> L-Cysteine. L-Serine + Hydrogen sulfide <=> L-Cysteine + H2O (R00891, EC 4.2.1.22). Catalysed by cystathionine beta-synthase: CBI38_01525, CBI38_22100.
* L-Serine <=> L-Cystathionine. L-Serine + L-Homocysteine <=> L-Cystathionine + H2O (R01290, EC 4.2.1.22). Catalysed by cystathionine beta-synthase: CBI38_01525, CBI38_22100.
* L-Cystathionine <=> L-Cysteine. L-Cystathionine + H2O <=> L-Cysteine + Ammonia + 2-Oxobutanoate (R01001, EC 4.4.1.1). Catalysed by cystathionine gamma-lyase: CBI38_18250.
* L-Homocysteine <=> L-Methionine. 5-Methyltetrahydrofolate + L-Homocysteine <=> Tetrahydrofolate + L-Methionine (R00946, EC 2.1.1.13). Catalysed by 5-methyltetrahydrofolate--homocysteine methyltransferase: CBI38_13495.
* 2-(2'-Methylthio)ethylmalic acid <=> 3-(2'-Methylthio)ethylmalic acid (R08620, EC 4.2.1.170). Catalysed by 3-isopropylmalate/(R)-2-methylmalate dehydratase large subunit: CBI38_18285.
* 2-Oxo-5-methylthiopentanoic acid <=> Homomethionine. 2-Oxo-5-methylthiopentanoic acid + L-Amino acid <=> Homomethionine + 2-Oxo acid (R08622, EC 2.6.1.-). Catalysed by branched-chain amino acid aminotransferase: CBI38_09240, CBI38_09955, CBI38_12135.
* L-Homocysteine <=> L-Methionine. 5-Methyltetrahydropteroyltri-L-glutamate + L-Homocysteine <=> Tetrahydropteroyltri-L-glutamate + L-Methionine (R04405, EC 2.1.1.14). Catalysed by 5-methyltetrahydropteroyltriglutamate--homocysteine methyltransferase: CBI38_07535.
* D-Glycerate <=> 2-Phospho-D-glycerate. D-Glycerate + ATP <=> 2-Phospho-D-glycerate + ADP (R08572, EC 2.7.1.165). Catalysed by glycerate 2-kinase: CBI38_06265, CBI38_25165.
* 2-Phospho-D-glycerate <=> Phosphoenolpyruvate. 2-Phospho-D-glycerate <=> Phosphoenolpyruvate + H2O (R00658, EC 4.2.1.11). Catalysed by enolase 1/2/3: CBI38_22195.
* 2-Phospho-D-glycerate <=> 3-Phospho-D-glycerate (R01518, EC 5.4.2.11). Catalysed by 2,3-bisphosphoglycerate-dependent phosphoglycerate mutase: CBI38_07755.
* Ammonia <=> L-Glutamine. L-Glutamine + H2O <=> L-Glutamate + Ammonia (R00256, EC 3.5.1.2, 6.3.5.5). Catalysed by glutaminase: CBI38_17105; carbamoyl-phosphate synthase large subunit: carB; carbamoyl-phosphate synthase small subunit: CBI38_15980; phosphoribosylformylglycinamidine synthase subunit PurQ / glutaminase: CBI38_05860.
* L-Proline <=> (S)-1-Pyrroline-5-carboxylate. L-Proline + NAD+ <=> (S)-1-Pyrroline-5-carboxylate + NADH + H+ (R01248, EC 1.5.1.2). Catalysed by pyrroline-5-carboxylate reductase: CBI38_07805.
* L-Proline <=> (S)-1-Pyrroline-5-carboxylate. L-Proline + NADP+ <=> (S)-1-Pyrroline-5-carboxylate + NADPH + H+ (R01251, EC 1.5.1.2). Catalysed by pyrroline-5-carboxylate reductase: CBI38_07805.
* L-Proline <=> (S)-1-Pyrroline-5-carboxylate. L-Proline + Quinone <=> (S)-1-Pyrroline-5-carboxylate + Hydroquinone (R01253, EC 1.5.5.2). Catalysed by proline dehydrogenase: CBI38_20975.
* ATP + Glycerol <=> ADP + sn-Glycerol 3-phosphate (R00847, EC 2.7.1.30). Catalysed by glycerol kinase: CBI38_19430.
* Links sn-Glycerol 3-phosphate and Glycerol. sn-Glycerol 3-phosphate + H2O <=> Glycerol + Orthophosphate (R00841, EC 3.1.3.21). Catalysed by glycerol-1-phosphatase: CBI38_13170.
* Links 1-Acylglycerol and Glycerol. 1-Acylglycerol + H2O <=> Glycerol + Fatty acid (R01351, EC 3.1.1.23). Catalysed by acylglycerol lipase: CBI38_26985.
* Links D-Glyceraldehyde and D-Glycerate. D-Glyceraldehyde + NAD+ + H2O <=> D-Glycerate + NADH + H+ (R01752, EC 1.2.1.3). Catalysed by aldehyde dehydrogenase (NAD+): CBI38_01050, CBI38_04880, CBI38_05425, CBI38_05490, CBI38_05600, CBI38_09085, CBI38_16315, CBI38_16405, CBI38_16550, CBI38_16585, CBI38_25405, CBI38_25695, CBI38_26420, CBI38_28160, CBI38_32210, CBI38_37030.
* CDP-diacylglycerol <=> Phosphatidylserine. CDP-diacylglycerol + L-Serine <=> CMP + Phosphatidylserine (R01800, EC 2.7.8.8). Catalysed by CDP-diacylglycerol---serine O-phosphatidyltransferase: CBI38_07345.
* Phosphatidylserine <=> Phosphatidylethanolamine. Phosphatidylserine <=> Phosphatidylethanolamine + CO2 (R02055, EC 4.1.1.65). Catalysed by phosphatidylserine decarboxylase: CBI38_07350.
* Phosphatidate <=> CDP-diacylglycerol. CTP + Phosphatidate <=> Diphosphate + CDP-diacylglycerol (R01799, EC 2.7.7.41). Catalysed by phosphatidate cytidylyltransferase: CBI38_17935.
* Phosphatidate <=> 1-Acyl-sn-glycerol 3-phosphate. Phosphatidate + CoA <=> 1-Acyl-sn-glycerol 3-phosphate + Acyl-CoA (R02241, EC 2.3.1.51). Catalysed by 1-acyl-sn-glycerol-3-phosphate acyltransferase: CBI38_12310.
* 1,2-Diacyl-sn-glycerol <=> Phosphatidate. ATP + 1,2-Diacyl-sn-glycerol <=> ADP + Phosphatidate (R02240, EC 2.7.1.107). Catalysed by diacylglycerol kinase (ATP): CBI38_26035.
* Links Triacylglycerol and 1,2-Diacyl-sn-glycerol. Triacylglycerol + CoA <=> 1,2-Diacyl-sn-glycerol + Acyl-CoA (R02251, EC 2.3.1.20). Catalysed by wax synthase / diacylglycerol O-acyltransferase: CBI38_09395, CBI38_09460, CBI38_09550, CBI38_10095, CBI38_15185, CBI38_16115, CBI38_16120, CBI38_17040, CBI38_19090, CBI38_23045, CBI38_24405; diacylglycerol O-acyltransferase / trehalose O-mycolyltransferase / mycolyltransferase Ag85: CBI38_02205, CBI38_02210, CBI38_07125.
* ADP <=> ATP. ATP + NDP <=> ADP + Nucleoside triphosphate (R00331, EC 2.7.4.6). Catalysed by nucleoside-diphosphate kinase: CBI38_11275.
* L-Ornithine <=> L-Glutamate 5-semialdehyde. L-Ornithine + 2-Oxoglutarate <=> L-Glutamate 5-semialdehyde + L-Glutamate (R00667, EC 2.6.1.13). Catalysed by ornithine--oxo-acid transaminase: CBI38_19895.
* L-Glutamate 5-semialdehyde <=> L-Glutamyl 5-phosphate. L-Glutamate 5-semialdehyde + Orthophosphate + NADP+ <=> L-Glutamyl 5-phosphate + NADPH + H+ (R03313, EC 1.2.1.41). Catalysed by glutamate-5-semialdehyde dehydrogenase: CBI38_11350.
* N-Acetyl-L-glutamate 5-semialdehyde <=> N-Acetyl-L-glutamate 5-phosphate. N-Acetyl-L-glutamate 5-semialdehyde + Orthophosphate + NADP+ <=> N-Acetyl-L-glutamate 5-phosphate + NADPH + H+ (R03443, EC 1.2.1.38). Catalysed by N-acetyl-gamma-glutamyl-phosphate reductase: CBI38_13075.
* N-Methylputrescine <=> 1-Methylpyrrolinium. N-Methylputrescine + Oxygen + H+ <=> 1-Methylpyrrolinium + Hydrogen peroxide + Ammonia (R04027, EC 1.4.3.21). Catalysed by primary-amine oxidase: CBI38_04620, CBI38_29510.
* S-Adenosylmethioninamine + Putrescine <=> Spermidine. S-Adenosylmethioninamine + Putrescine <=> 5'-Methylthioadenosine + Spermidine (R01920, EC 2.5.1.16). Catalysed by spermidine synthase: CBI38_26765.
* sn-Glycerol 3-phosphate <=> Glycerone phosphate. sn-Glycerol 3-phosphate + NAD+ <=> Glycerone phosphate + NADH + H+ (R00842, EC 1.1.1.94). Catalysed by glycerol-3-phosphate dehydrogenase (NAD(P)+): CBI38_18255, CBI38_27170.
* sn-Glycerol 3-phosphate <=> Glycerone phosphate. sn-Glycerol 3-phosphate + NADP+ <=> Glycerone phosphate + NADPH + H+ (R00844, EC 1.1.1.94). Catalysed by glycerol-3-phosphate dehydrogenase (NAD(P)+): CBI38_18255, CBI38_27170.
* sn-Glycerol 3-phosphate <=> Glycerone phosphate. sn-Glycerol 3-phosphate + FAD <=> Glycerone phosphate + FADH2 (R00848, EC 1.1.5.3). Catalysed by glycerol-3-phosphate dehydrogenase: CBI38_17505, CBI38_19425.
* sn-Glycerol 3-phosphate <=> 1-Acyl-sn-glycerol 3-phosphate. sn-Glycerol 3-phosphate + Acyl-CoA <=> 1-Acyl-sn-glycerol 3-phosphate + CoA (R00851, EC 2.3.1.15). Catalysed by glycerol-3-phosphate O-acyltransferase: CBI38_23050.
* D-Ribulose 5-phosphate <=> D-Xylulose 5-phosphate (R01529, EC 5.1.3.1). Catalysed by ribulose-phosphate 3-epimerase: CBI38_15895.
* 2-Polyprenyl-6-methoxy-1,4-benzoquinone <=> 2-Polyprenyl-3-methyl-6-methoxy-1,4-benzoquinone. 2-Polyprenyl-6-methoxy-1,4-benzoquinone + S-Adenosyl-L-methionine <=> 2-Polyprenyl-3-methyl-6-methoxy-1,4-benzoquinone + S-Adenosyl-L-homocysteine (R08774). Catalysed by demethylmenaquinone methyltransferase / 2-methoxy-6-polyprenyl-1,4-benzoquinol methylase: CBI38_08105.
